Glycerolipid metabolism in Marivirga tractuosa DSM 4126
Subsystem of KBase model GCF_000183425.1, a genome-scale metabolic model of Marivirga tractuosa DSM 4126. It holds 3 reactions and 4 genes.
The model file names no subsystems; reactions are grouped by the subsystem or pathway that their identifiers have in BiGG, VMH, KEGG or MetaCyc, so a group may be only a fragment of its pathway.

- ATP + Glycerol ⇌ ADP + H+ + Glycerol-3-phosphate in the cytosol. ATP:glycerol 3-phosphotransferase (EC 2.7.1.30), encoded by FTRAC_RS18780.
- NAD + Glycerol ⇌ NADH + H+ + D-Glyceraldehyde in the cytosol. Glycerol:NAD+ oxidoreductase (EC 1.1.1.-, 1.1.1.1, 1.1.1.21), encoded by FTRAC_RS00595.
- H2O + NAD + D-Glyceraldehyde → NADH + 2 H+ + Glycerate in the cytosol. D-Glyceraldehyde:NAD+ oxidoreductase (EC 1.2.1.3), encoded by FTRAC_RS04790 and FTRAC_RS11135.

Genes: FTRAC_RS18780, FTRAC_RS00595, FTRAC_RS04790, FTRAC_RS11135